MEint3864 (joshamilton/Hamilton_acI_2017): Citrate cycle (TCA cycle)
Organism: an organism or community that the file does not name
10 reactions and 11 genes.
The model file names no subsystems; reactions are grouped by the subsystem or pathway that their identifiers have in BiGG, VMH, KEGG or MetaCyc, so a group may be only a fragment of its pathway.

- Isocitrate <-> Oxalosuccinate in the cytosol. Isocitrate:NADP+ oxidoreductase (decarboxylating) (EC 1.1.1.42), encoded by MEint3864_CDS_905.
- Oxalosuccinate -> 2-Oxoglutarate in the cytosol. Oxalosuccinate:NADP+ oxidoreductase (decarboxylating) (EC 1.1.1.42, 4.1.1.-), encoded by MEint3864_CDS_905.
- 2-Oxoglutarate + TPP -> 3-Carboxy-1-hydroxypropyl-ThPP in the cytosol. 2-Oxoglutarate:Thiamin diphosphate 2-oxidoreductase(decarboxylating (EC 1.2.4.2), encoded by MEint3864_CDS_1319.
- Lipoamide + 3-Carboxy-1-hydroxypropyl-ThPP <-> TPP + S-Succinyldihydrolipoamide in the cytosol. 3-Carboxy-1-hydroxypropyl-ThPP:lipoamde (EC 1.2.4.2), encoded by MEint3864_CDS_1319.
- L-Malate <-> Oxaloacetate in the cytosol. (S)-malate:NAD+ oxidoreductase (EC 1.1.1.299, 1.1.1.37), encoded by MEint3864_CDS_906 or MEint3864_CDS_1586.
- Oxaloacetate -> Citrate in the cytosol. Citrate oxaloacetate-lyase ((pro-3S)-CH2COO- -> acetyl-CoA) (EC 2.3.3.1, 2.3.3.16, 2.3.3.3), encoded by MEint3864_CDS_1491 or MEint3864_CDS_1099.
- Citrate <-> cis-Aconitate in the cytosol. citrate hydro-lyase (EC 4.2.1.3, 4.2.1.4), encoded by unknown gene and (MEint3864_CDS_1310 or MEint3864_CDS_996).
- Isocitrate <-> cis-Aconitate in the cytosol. isocitrate hydro-lyase (EC 4.2.1.3), encoded by unknown gene and (MEint3864_CDS_1310 or MEint3864_CDS_996).
- L-Malate <-> Fumarate in the cytosol. (S)-Malate hydro-lyase (EC 4.2.1.2), encoded by MEint3864_CDS_1337.
- Succinate <-> Succinyl-CoA in the cytosol. Succinate:CoA ligase (ADP-forming) (EC 6.2.1.5), encoded by MEint3864_CDS_911 and MEint3864_CDS_910.

Genes: MEint3864_CDS_905, MEint3864_CDS_906, MEint3864_CDS_1586, MEint3864_CDS_1310, MEint3864_CDS_996, MEint3864_CDS_1319, MEint3864_CDS_1337, MEint3864_CDS_1491, MEint3864_CDS_1099, MEint3864_CDS_911, MEint3864_CDS_910